Pathway: Phenylalanine, tyrosine and tryptophan biosynthesis - Gordonia sp. PS3
KEGG pathway gop00400
Organism: Gordonia sp. PS3 (Prokaryotes > Bacteria > Actinomycetota > Gordonia)
Genes are placed on KEGG's reference pathway by orthology. The organism may not use every step.
Only part of this genome's gene assignments is listed here.
Class: Metabolism > Amino acid metabolism

Shikimate pathway, phosphoenolpyruvate + erythrose-4P => chorismate (module M00022, complete in this genome)
Step 1: Phosphoenolpyruvate + D-Erythrose 4-phosphate => 2-Dehydro-3-deoxy-D-arabino-heptonate 7-phosphate. Phosphoenolpyruvate + D-Erythrose 4-phosphate + H2O <=> 2-Dehydro-3-deoxy-D-arabino-heptonate 7-phosphate + Orthophosphate (R01826, EC 2.5.1.54). Catalysed by 3-deoxy-7-phosphoheptulonate synthase: ACE11G_06945, ACE11G_12900.
Step 2: 2-Dehydro-3-deoxy-D-arabino-heptonate 7-phosphate => 3-Dehydroquinate. 2-Dehydro-3-deoxy-D-arabino-heptonate 7-phosphate <=> 3-Dehydroquinate + Orthophosphate (R03083, EC 4.2.3.4). Catalysed by 3-dehydroquinate synthase: aroB (ACE11G_09365).
Step 3: 3-Dehydroquinate <=> 3-Dehydroshikimate. 3-Dehydroquinate <=> 3-Dehydroshikimate + H2O (R03084, EC 4.2.1.10). Catalysed by 3-dehydroquinate dehydratase II: aroQ (ACE11G_16735).
Step 4: 3-Dehydroshikimate <=> Shikimate. Shikimate + NADP+ <=> 3-Dehydroshikimate + NADPH + H+ (R02413, EC 1.1.1.25). Catalysed by shikimate dehydrogenase: ACE11G_11755.
Step 5: Shikimate => Shikimate 3-phosphate. ATP + Shikimate <=> ADP + Shikimate 3-phosphate (R02412, EC 2.7.1.71). Catalysed by shikimate kinase: ACE11G_09370.
Step 6: Shikimate 3-phosphate <=> 5-O-(1-Carboxyvinyl)-3-phosphoshikimate. Phosphoenolpyruvate + Shikimate 3-phosphate <=> Orthophosphate + 5-O-(1-Carboxyvinyl)-3-phosphoshikimate (R03460, EC 2.5.1.19). Catalysed by 3-phosphoshikimate 1-carboxyvinyltransferase: aroA (ACE11G_04195).
Step 7: 5-O-(1-Carboxyvinyl)-3-phosphoshikimate => Chorismate. 5-O-(1-Carboxyvinyl)-3-phosphoshikimate <=> Chorismate + Orthophosphate (R01714, EC 4.2.3.5). Catalysed by chorismate synthase: aroC (ACE11G_09375).

Tryptophan biosynthesis, chorismate => tryptophan (module M00023, partly present)
Step 1: Chorismate => Anthranilate. Chorismate + Ammonia <=> Anthranilate + Pyruvate + H2O (R00985, EC 4.1.3.27). Catalysed by anthranilate synthase component I: ACE11G_07325. Alternatively: Chorismate + L-Glutamine <=> Anthranilate + Pyruvate + L-Glutamate (R00986, EC 4.1.3.27). Catalysed by anthranilate synthase component I: ACE11G_07325.
Step 2: Anthranilate <=> N-(5-Phospho-D-ribosyl)anthranilate. N-(5-Phospho-D-ribosyl)anthranilate + Diphosphate <=> Anthranilate + 5-Phospho-alpha-D-ribose 1-diphosphate (R01073, EC 2.4.2.18). Catalysed by anthranilate phosphoribosyltransferase: trpD (ACE11G_06860).
Step 3: N-(5-Phospho-D-ribosyl)anthranilate <=> 1-(2-Carboxyphenylamino)-1-deoxy-D-ribulose 5-phosphate (R03509, EC 5.3.1.24). Catalysed by phosphoribosylanthranilate isomerase: ACE11G_13090; phosphoribosyl isomerase A: priA (ACE11G_07300).
Step 4: 1-(2-Carboxyphenylamino)-1-deoxy-D-ribulose 5-phosphate <=> Indoleglycerol phosphate. 1-(2-Carboxyphenylamino)-1-deoxy-D-ribulose 5-phosphate <=> Indoleglycerol phosphate + CO2 + H2O (R03508, EC 4.1.1.48). Catalysed by indole-3-glycerol phosphate synthase: trpC (ACE11G_07335).
Step 5: Indoleglycerol phosphate <=> L-Tryptophan. L-Serine + Indoleglycerol phosphate <=> L-Tryptophan + D-Glyceraldehyde 3-phosphate + H2O (R02722, EC 4.2.1.20). Catalysed by tryptophan synthase alpha chain: trpA (ACE11G_07345); tryptophan synthase beta chain: trpB (ACE11G_07340); tryptophan synthase beta chain: ACE11G_00235.

Phenylalanine biosynthesis, chorismate => phenylpyruvate => phenylalanine (module M00024, partly present)
Step 1: Chorismate <=> Prephenate (R01715, EC 5.4.99.5). Catalysed by chorismate mutase: ACE11G_14070.
Step 2: Prephenate => Phenylpyruvate. Prephenate <=> Phenylpyruvate + H2O + CO2 (R01373, EC 4.2.1.51). Catalysed by prephenate dehydratase: pheA (ACE11G_16930).
Step 3: Phenylpyruvate <=> L-Phenylalanine. L-Phenylalanine + 2-Oxoglutarate <=> Phenylpyruvate + L-Glutamate (R00694, EC 2.6.1.9). Catalysed by histidinol-phosphate aminotransferase: cobC (ACE11G_06585), ACE11G_07280, hisC (ACE11G_16465).

Tyrosine biosynthesis, chorismate => HPP => tyrosine (module M00025, partly present)
Step 1: Chorismate <=> Prephenate. Reaction R01715 (ACE11G_14070), as in step 1 of module M00024.
Step 2: Prephenate <=> 3-(4-Hydroxyphenyl)pyruvate. Prephenate + NAD+ <=> 3-(4-Hydroxyphenyl)pyruvate + CO2 + NADH + H+ (R01728, EC 1.3.1.12). Catalysed by prephenate dehydrogenase: ACE11G_16385.
Step 3: 3-(4-Hydroxyphenyl)pyruvate <=> L-Tyrosine. L-Tyrosine + 2-Oxoglutarate <=> 3-(4-Hydroxyphenyl)pyruvate + L-Glutamate (R00734, EC 2.6.1.9). Catalysed by histidinol-phosphate aminotransferase: cobC, ACE11G_07280, hisC.

Further reactions
L-Arogenate => L-Phenylalanine. L-Arogenate <=> L-Phenylalanine + H2O + CO2 (R00691, EC 4.2.1.51). Catalysed by prephenate dehydratase: pheA.
Indoleglycerol phosphate <=> Indole. Indoleglycerol phosphate <=> Indole + D-Glyceraldehyde 3-phosphate (R02340, EC 4.2.1.20). Catalysed by tryptophan synthase alpha chain: trpA; tryptophan synthase beta chain: trpB; tryptophan synthase beta chain: ACE11G_00235.
Indole => L-Tryptophan. L-Serine + Indole <=> L-Tryptophan + H2O (R00674, EC 4.2.1.20). Catalysed by tryptophan synthase alpha chain: trpA; tryptophan synthase beta chain: trpB; tryptophan synthase beta chain: ACE11G_00235.
6-Deoxy-5-ketofructose 1-phosphate + L-Aspartate 4-semialdehyde => 2-Amino-3,7-dideoxy-D-threo-hept-6-ulosonic acid. L-Aspartate 4-semialdehyde + 6-Deoxy-5-ketofructose 1-phosphate <=> 2-Amino-3,7-dideoxy-D-threo-hept-6-ulosonic acid + Hydroxypyruvaldehyde phosphate (R08568, EC 2.2.1.10). Catalysed by fructose-bisphosphate aldolase / 2-amino-3,7-dideoxy-D-threo-hept-6-ulosonate synthase: ACE11G_13405.

Modules complete in this genome
Shikimate pathway, phosphoenolpyruvate + erythrose-4P => chorismate (M00022)
